Cardiolipin Biosynthesis CL(a-15:0/i-17:0/18:2(9Z,11Z)/a-25:0) (SMP0520970)

Organism: Mus musculus
Category: Metabolite Pathway / Metabolic

Description:
Cardiolipin (CL) is an important component of the inner mitochondrial membrane where it constitutes about 20% of the total lipid composition. It is essential for the optimal function of numerous enzymes that are involved in mitochondrial energy metabolism (Wikipedia). Cardiolipin biosynthesis occurs mainly in the mitochondria, but there also exists an alternative synthesis route for CDP-diacylglycerol that takes place in the endoplasmic reticulum. This second route may supplement this pathway. All membrane-localized enzymes are coloured dark green in the image. First, dihydroxyacetone phosphate (or glycerone phosphate) from glycolysis is used by the cytosolic enzyme glycerol-3-phosphate dehydrogenase [NAD(+)] to synthesize sn-glycerol 3-phosphate. Second, the mitochondrial outer membrane enzyme glycerol-3-phosphate acyltransferase esterifies an acyl-group to the sn-1 position of sn-glycerol 3-phosphate to form 1-acyl-sn-glycerol 3-phosphate (lysophosphatidic acid or LPA). Third, the enzyme 1-acyl-sn-glycerol-3-phosphate acyltransferase converts LPA into phosphatidic acid (PA or 1,2-diacyl-sn-glycerol 3-phosphate) by esterifying an acyl-group to the sn-2 position of the glycerol backbone. PA is then transferred to the inner mitochondrial membrane to continue cardiolipin synthesis. Fourth, magnesium-dependent phosphatidate cytidylyltransferase catalyzes the conversion of PA into CDP-diacylglycerol. Fifth, CDP-diacylglycerol--glycerol-3-phosphate 3-phosphatidyltransferase synthesizes phosphatidylglycerophosphate (PGP). Sixth, phosphatidylglycerophosphatase and protein-tyrosine phosphatase dephosphorylates PGP to form phosphatidylglycerol (PG). Last, cardiolipin synthase catalyzes the synthesis of cardiolipin by transferring a phosphatidyl group from a second CDP-diacylglycerol to PG. It requires a divalent metal cation cofactor.

Reactions among these elements:
1. Dihydroxyacetone phosphate + NADH => Glycerol 3-phosphate + NAD; catalysed by Glycerol-3-phosphate dehydrogenase [NAD(+)], cytoplasmic (Gpd1)

Proteins:
Glycerol-3-phosphate dehydrogenase [NAD(+)], cytoplasmic (Gpd1, P13707); 1-Acyl-sn-glycerol-3-phosphate acyltransferase epsilon (Agpat5, Q9D1E8); Phosphatidate cytidylyltransferase 2 (Cds2, Q99L43); CDP-diacylglycerol--glycerol-3-phosphate 3-phosphatidyltransferase, mitochondrial (Pgs1, Q8BHF7); Phosphatidylglycerophosphatase and protein-tyrosine phosphatase 1 (Ptpmt1, Q66GT5)

Metabolites:
Anteisopentadecanoyl-CoA; CDP-DG(18:2(9Z,11Z)/a-25:0); CDP-DG(a-15:0/i-17:0); Cytidine monophosphate; Cytidine triphosphate; Dihydroxyacetone phosphate; Glycerol 3-phosphate; Isoheptadecanoyl-CoA; NAD; NADH; PG(16:0/16:0)

References:
PMID 3027100, PMID 3755721, PMID 3015943, PMID 1721057, PMID 16682971, PMID 16141072